One subsystem of Path2Models BMID000000140932, a genome-scale metabolic model of Niastella koreensis (strain DSM 17620 / KACC 11465 / GR20-10): 19 reactions and 39 genes.
The model assigns no subsystems; reactions are grouped by the KEGG pathway of their KEGG reaction, so a group may be only a fragment of its pathway. Arrows are two-way because the pipeline did not curate directions.

reaction | equation | compartment | EC | gene rule | PMID
L-Phenylalanine:2-oxoglutarate aminotransferase | 2-oxoglutarate + L-phenylalanine <-> keto-phenylpyruvate + L-glutamate | intracellular | 2.6.1.1, 2.6.1.24, 2.6.1.42, 2.6.1.5, 2.6.1.57, 2.6.1.58, 2.6.1.60, 2.6.1.7, 2.6.1.9 | Niako_4494 or Niako_0287 or Niako_1001 or Niako_6088 or MetaCyc_GHC3_290_MONOMER or MetaCyc_GHC3_1016_MONOMER or MetaCyc_GHC3_5969_MONOMER or MetaCyc_GHC3_6152_MONOMER | -
Phenylpyruvate:oxygen oxidoreductase (hydroxylating,decarboxylating) | CO(2) + (2-hydroxyphenyl)acetate <-> keto-phenylpyruvate + dioxygen | intracellular | 1.13.11.27 | Niako_2565 or MetaCyc_GHC3_2588_MONOMER | -
L-Phenylalanine:oxygen 2-oxidoreductase (decarboxylating) | dioxygen + L-phenylalanine <-> CO(2) + 2-phenylacetamide | intracellular | 1.11.1.21, 1.11.1.7 | Niako_1418 | -
L-phenylalanine carboxy-lyase (phenylethylamine-forming) | H(+) + L-phenylalanine <-> CO(2) + phenylethylamine | intracellular | 4.1.1.28, 4.1.1.53 | MetaCyc_GHC3_5878_MONOMER | -
Phenethylamine:oxygen oxidoreductase (deaminating) | H2O + dioxygen + phenylethylamine <-> NH4(+) + hydrogen peroxide + phenylacetaldehyde | intracellular | 1.4.3.21, 1.4.3.22, 1.4.3.4, 1.4.3.6 | - | -
D-phenylalanine:acceptor oxidoreductase (deaminating) | H2O + D-phenylalanine zwitterion + an oxidized electron acceptor <-> NH4(+) + keto-phenylpyruvate + AH2 | intracellular | 1.4.99.1 | Niako_2574 | -
L-phenylalanine:NAD+ oxidoreductase (deaminating) | H2O + NAD(+) + L-phenylalanine <-> H(+) + NADH(2-) + NH4(+) + keto-phenylpyruvate | intracellular | 1.4.1.20, 1.4.1.9 | Niako_0287 or Niako_1001 or Niako_4494 or Niako_6088 | -
(S)-3-hydroxyacyl-CoA:NAD+ oxidoreductase | H(+) + NADH(2-) + 3-oxoadipyl-CoA(5-) <-> 3-hydroxyadipyl-CoA + NAD(+) | intracellular | 1.1.1.157, 1.1.1.35 | Niako_4564 or Niako_6635 or MetaCyc_GHC3_4602_MONOMER or MetaCyc_GHC3_6705_MONOMER or MetaCyc_GHC3_6743_MONOMER or MetaCyc_GHC3_7411_MONOMER | -
acetaldehyde:NAD+ oxidoreductase (CoA-acetylating) | H(+) + NADH(2-) + acetyl-CoA(4-) <-> CoA + acetaldehyde + NAD(+) | intracellular | 1.2.1.10 | MetaCyc_GHC3_2599_MONOMER or MetaCyc_GHC3_6682_MONOMER | -
4-hydroxy-2-oxopentanoate pyruvate-lyase (acetaldehyde-forming) | pyruvate + acetaldehyde <-> 4-hydroxy-2-oxopentanoate | intracellular | 4.1.3.39 | MetaCyc_GHC3_2708_MONOMER | -
Phenylethylalcohol:NAD+ oxidoreductase | H(+) + NADH(2-) + phenylacetaldehyde <-> 2-phenylethanol + NAD(+) | intracellular | 1.1.1.1, 1.1.1.90 | MetaCyc_GHC3_97_MONOMER or MetaCyc_GHC3_1342_MONOMER or MetaCyc_GHC3_1472_MONOMER or MetaCyc_GHC3_2482_MONOMER or MetaCyc_GHC3_3635_MONOMER or MetaCyc_GHC3_3695_MONOMER | -
L-Phenylalanine:oxygen oxidoreductase (deaminating) | H2O + dioxygen + L-phenylalanine <-> NH4(+) + keto-phenylpyruvate + hydrogen peroxide | intracellular | 1.4.3.2 | Niako_0287 or Niako_1001 or Niako_4494 or Niako_6088 | -
L-phenylalanine:pyruvate aminotransferase | pyruvate + L-phenylalanine <-> keto-phenylpyruvate + L-alanine zwitterion | intracellular | 2.6.1.58 | Niako_0287 or Niako_1001 or Niako_4494 or Niako_6088 | -
phenylacetyl-CoA:oxygen oxidoreductase (1,2-epoxidizing) | H2O + 2-(1,2-epoxy-1,2-dihydrophenyl)acetyl-CoA + NADP(+) <-> H(+) + dioxygen + phenylacetyl-CoA(4-) + NADPH | intracellular | 1.14.13.149 | Niako_1604 or Niako_6053 or Niako_6204 or Niako_6205 or Niako_6206 or Niako_6207 or MetaCyc_GHC3_6271_MONOMER | -
Phenylacetate:CoA ligase | diphosphate(3-) + AMP + phenylacetyl-CoA(4-) <-> CoA + ATP + phenylacetate | intracellular | 6.2.1.-, 6.2.1.30 | - | -
2-(1,2-epoxy-1,2-dihydrophenyl)acetyl-CoA isomerase | oxepin-CoA <-> 2-(1,2-epoxy-1,2-dihydrophenyl)acetyl-CoA | intracellular | 5.3.3.18 | Niako_6203 or MetaCyc_GHC3_6269_MONOMER | -
2-oxepin-2(3H)-ylideneacetyl-CoA hydrolyase | H2O + oxepin-CoA <-> 3-oxo-5,6-dehydrosuberyl-CoA semialdehyde | intracellular | 3.7.1.16 | Niako_6077 or MetaCyc_GHC3_6141_MONOMER | -
3-oxo-5,6-dehydrosuberyl-CoA semialdehyde:NADP+ oxidoreductase | H2O + 3-oxo-5,6-dehydrosuberyl-CoA semialdehyde + NADP(+) <-> 2 H(+) + 3-oxo-5,6-dehydrosuberyl-CoA + NADPH | intracellular | 1.17.1.7 | Niako_6077 or MetaCyc_GHC3_6141_MONOMER | -
R09839 | CoA + 3-oxo-5,6-dehydrosuberyl-CoA <-> acetyl-CoA(4-) + 2,3-didehydroadipoyl-CoA | intracellular | - | Niako_6203 | -

Subsystem: Phenylalanine metabolism